Path2Models BMID000000142475: Naphthalene degradation
Organism: Lactobacillus casei (strain BD-II)
2 reactions and 1 gene.
The model assigns no subsystems; reactions are grouped by the KEGG pathway of their KEGG reaction, so a group may be only a fragment of its pathway. Arrows are two-way because the pipeline did not curate directions.

1. 1-hydroxymethylnaphthalene:NAD+ oxidoreductase (MNXR16994_i), EC 1.1.1.1
   H(+) + NADH(2-) + 1-naphthaldehyde ⇌ (1-naphthyl)methanol + NAD(+)  (intracellular)
   Genes: LCBD_0851

2. (2-naphthyl)methanol:NAD+ oxidoreductase (MNXR12173_i), EC 1.1.1.1, 1.1.1.90
   H(+) + NADH(2-) + 2-naphthaldehyde ⇌ (2-naphthyl)methanol + NAD(+)  (intracellular)
   Genes: LCBD_0851